# Fatty acid metabolism - Kwoniella newhampshirensis
KEGG pathway kne01212
Organism: Kwoniella newhampshirensis (Eukaryotes > Fungi > Basidiomycetes > Tremellomycetes)
Projected from a reference pathway through KEGG orthologs, so not all of it need apply to this organism.
Class: Pathway map

Fatty acid biosynthesis, elongation (module M00083, complete in this genome)
1. Acetyl-[acyl-carrier protein] + Malonyl-[acyl-carrier protein] => Acetoacetyl-[acp]. Acetyl-[acyl-carrier protein] + Malonyl-[acyl-carrier protein] <=> Acetoacetyl-[acp] + CO2 + Acyl-carrier protein (R04355, EC 2.3.1.86). Catalysed by fatty acid synthase subunit alpha, fungi type: IAR55_003618 (92180876).
2. Acetoacetyl-[acp] => (3R)-3-Hydroxybutanoyl-[acyl-carrier protein]. (3R)-3-Hydroxybutanoyl-[acyl-carrier protein] + NADP+ <=> Acetoacetyl-[acp] + NADPH + H+ (R04533, EC 1.1.1.100, 2.3.1.86). Catalysed by 3-oxoacyl-[acyl-carrier protein] reductase: IAR55_007189 (92184447); fatty acid synthase subunit alpha, fungi type: IAR55_003618.
3. (3R)-3-Hydroxybutanoyl-[acyl-carrier protein] => But-2-enoyl-[acyl-carrier protein]. (3R)-3-Hydroxybutanoyl-[acyl-carrier protein] <=> But-2-enoyl-[acyl-carrier protein] + H2O (R04428, EC 2.3.1.86). Catalysed by fatty acid synthase subunit beta, fungi type: IAR55_003616 (92180874).
4. But-2-enoyl-[acyl-carrier protein] => Butyryl-[acp]. Butyryl-[acp] + NADP+ <=> But-2-enoyl-[acyl-carrier protein] + NADPH + H+ (R04430, EC 2.3.1.86). Catalysed by fatty acid synthase subunit beta, fungi type: IAR55_003616.
5. Butyryl-[acp] + Malonyl-[acyl-carrier protein] => 3-Oxohexanoyl-[acp]. Butyryl-[acp] + Malonyl-[acyl-carrier protein] <=> 3-Oxohexanoyl-[acp] + CO2 + Acyl-carrier protein (R04952, EC 2.3.1.86). Catalysed by fatty acid synthase subunit alpha, fungi type: IAR55_003618.
6. 3-Oxohexanoyl-[acp] => (3R)-3-Hydroxyhexanoyl-[acyl-carrier protein]. (3R)-3-Hydroxyhexanoyl-[acyl-carrier protein] + NADP+ <=> 3-Oxohexanoyl-[acp] + NADPH + H+ (R04953, EC 1.1.1.100, 2.3.1.86). Catalysed by 3-oxoacyl-[acyl-carrier protein] reductase: IAR55_007189; fatty acid synthase subunit alpha, fungi type: IAR55_003618.
7. (3R)-3-Hydroxyhexanoyl-[acyl-carrier protein] => trans-Hex-2-enoyl-[acp]. (3R)-3-Hydroxyhexanoyl-[acyl-carrier protein] <=> trans-Hex-2-enoyl-[acp] + H2O (R04954, EC 2.3.1.86). Catalysed by fatty acid synthase subunit beta, fungi type: IAR55_003616.
8. trans-Hex-2-enoyl-[acp] => Hexanoyl-[acp]. Hexanoyl-[acp] + NADP+ <=> trans-Hex-2-enoyl-[acp] + NADPH + H+ (R04956, EC 2.3.1.86). Catalysed by fatty acid synthase subunit beta, fungi type: IAR55_003616.
9. Hexanoyl-[acp] + Malonyl-[acyl-carrier protein] => 3-Oxooctanoyl-[acp]. Hexanoyl-[acp] + Malonyl-[acyl-carrier protein] <=> 3-Oxooctanoyl-[acp] + CO2 + Acyl-carrier protein (R04957, EC 2.3.1.86). Catalysed by fatty acid synthase subunit alpha, fungi type: IAR55_003618.
10. 3-Oxooctanoyl-[acp] => (3R)-3-Hydroxyoctanoyl-[acyl-carrier protein]. (3R)-3-Hydroxyoctanoyl-[acyl-carrier protein] + NADP+ <=> 3-Oxooctanoyl-[acp] + NADPH + H+ (R04536, EC 1.1.1.100, 2.3.1.86). Catalysed by 3-oxoacyl-[acyl-carrier protein] reductase: IAR55_007189; fatty acid synthase subunit alpha, fungi type: IAR55_003618.
11. (3R)-3-Hydroxyoctanoyl-[acyl-carrier protein] => trans-Oct-2-enoyl-[acp]. (3R)-3-Hydroxyoctanoyl-[acyl-carrier protein] <=> trans-Oct-2-enoyl-[acp] + H2O (R04537, EC 2.3.1.86). Catalysed by fatty acid synthase subunit beta, fungi type: IAR55_003616.
12. trans-Oct-2-enoyl-[acp] => Octanoyl-[acp]. Octanoyl-[acp] + NADP+ <=> trans-Oct-2-enoyl-[acp] + NADPH + H+ (R04959, EC 2.3.1.86). Catalysed by fatty acid synthase subunit beta, fungi type: IAR55_003616.
13. Octanoyl-[acp] + Malonyl-[acyl-carrier protein] => 3-Oxodecanoyl-[acp]. Octanoyl-[acp] + Malonyl-[acyl-carrier protein] <=> 3-Oxodecanoyl-[acp] + CO2 + Acyl-carrier protein (R04960, EC 2.3.1.86). Catalysed by fatty acid synthase subunit alpha, fungi type: IAR55_003618.
14. 3-Oxodecanoyl-[acp] => (3R)-3-Hydroxydecanoyl-[acyl-carrier protein]. (3R)-3-Hydroxydecanoyl-[acyl-carrier protein] + NADP+ <=> 3-Oxodecanoyl-[acp] + NADPH (R04534, EC 1.1.1.100, 2.3.1.86). Catalysed by 3-oxoacyl-[acyl-carrier protein] reductase: IAR55_007189; fatty acid synthase subunit alpha, fungi type: IAR55_003618.
15. (3R)-3-Hydroxydecanoyl-[acyl-carrier protein] => trans-Dec-2-enoyl-[acp]. (3R)-3-Hydroxydecanoyl-[acyl-carrier protein] <=> trans-Dec-2-enoyl-[acp] + H2O (R04535, EC 2.3.1.86). Catalysed by fatty acid synthase subunit beta, fungi type: IAR55_003616.
16. trans-Dec-2-enoyl-[acp] => Decanoyl-[acp]. Decanoyl-[acp] + NADP+ <=> trans-Dec-2-enoyl-[acp] + NADPH + H+ (R04962, EC 2.3.1.86). Catalysed by fatty acid synthase subunit beta, fungi type: IAR55_003616.
17. Decanoyl-[acp] + Malonyl-[acyl-carrier protein] => 3-Oxododecanoyl-[acp]. Decanoyl-[acp] + Malonyl-[acyl-carrier protein] <=> 3-Oxododecanoyl-[acp] + CO2 + Acyl-carrier protein (R04963, EC 2.3.1.86). Catalysed by fatty acid synthase subunit alpha, fungi type: IAR55_003618.
18. 3-Oxododecanoyl-[acp] => (3R)-3-Hydroxydodecanoyl-[acyl-carrier protein]. (3R)-3-Hydroxydodecanoyl-[acyl-carrier protein] + NADP+ <=> 3-Oxododecanoyl-[acp] + NADPH + H+ (R04964, EC 1.1.1.100, 2.3.1.86). Catalysed by 3-oxoacyl-[acyl-carrier protein] reductase: IAR55_007189; fatty acid synthase subunit alpha, fungi type: IAR55_003618.
19. (3R)-3-Hydroxydodecanoyl-[acyl-carrier protein] => trans-Dodec-2-enoyl-[acp]. (3R)-3-Hydroxydodecanoyl-[acyl-carrier protein] <=> trans-Dodec-2-enoyl-[acp] + H2O (R04965, EC 2.3.1.86). Catalysed by fatty acid synthase subunit beta, fungi type: IAR55_003616.
20. trans-Dodec-2-enoyl-[acp] => Dodecanoyl-[acyl-carrier protein]. Dodecanoyl-[acyl-carrier protein] + NADP+ <=> trans-Dodec-2-enoyl-[acp] + NADPH + H+ (R04725, EC 2.3.1.86). Catalysed by fatty acid synthase subunit beta, fungi type: IAR55_003616.
21. Dodecanoyl-[acyl-carrier protein] + Malonyl-[acyl-carrier protein] => 3-Oxotetradecanoyl-[acp]. Dodecanoyl-[acyl-carrier protein] + Malonyl-[acyl-carrier protein] <=> 3-Oxotetradecanoyl-[acp] + CO2 + Acyl-carrier protein (R04726, EC 2.3.1.86). Catalysed by fatty acid synthase subunit alpha, fungi type: IAR55_003618.
22. 3-Oxotetradecanoyl-[acp] => (3R)-3-Hydroxytetradecanoyl-[acyl-carrier protein]. (3R)-3-Hydroxytetradecanoyl-[acyl-carrier protein] + NADP+ <=> 3-Oxotetradecanoyl-[acp] + NADPH + H+ (R04566, EC 1.1.1.100, 2.3.1.86). Catalysed by 3-oxoacyl-[acyl-carrier protein] reductase: IAR55_007189; fatty acid synthase subunit alpha, fungi type: IAR55_003618.
23. (3R)-3-Hydroxytetradecanoyl-[acyl-carrier protein] => trans-Tetradec-2-enoyl-[acp]. (3R)-3-Hydroxytetradecanoyl-[acyl-carrier protein] <=> trans-Tetradec-2-enoyl-[acp] + H2O (R04568, EC 2.3.1.86). Catalysed by fatty acid synthase subunit beta, fungi type: IAR55_003616.
24. trans-Tetradec-2-enoyl-[acp] => Tetradecanoyl-[acp]. Tetradecanoyl-[acp] + NADP+ <=> trans-Tetradec-2-enoyl-[acp] + NADPH + H+ (R04967, EC 2.3.1.86). Catalysed by fatty acid synthase subunit beta, fungi type: IAR55_003616.
25. Tetradecanoyl-[acp] + Malonyl-[acyl-carrier protein] => 3-Oxohexadecanoyl-[acp]. Tetradecanoyl-[acp] + Malonyl-[acyl-carrier protein] <=> 3-Oxohexadecanoyl-[acp] + CO2 + Acyl-carrier protein (R04968, EC 2.3.1.86). Catalysed by fatty acid synthase subunit alpha, fungi type: IAR55_003618.
26. 3-Oxohexadecanoyl-[acp] => (3R)-3-Hydroxypalmitoyl-[acyl-carrier protein]. (3R)-3-Hydroxypalmitoyl-[acyl-carrier protein] + NADP+ <=> 3-Oxohexadecanoyl-[acp] + NADPH + H+ (R04543, EC 1.1.1.100, 2.3.1.86). Catalysed by 3-oxoacyl-[acyl-carrier protein] reductase: IAR55_007189; fatty acid synthase subunit alpha, fungi type: IAR55_003618.
27. (3R)-3-Hydroxypalmitoyl-[acyl-carrier protein] => trans-Hexadec-2-enoyl-[acp]. (3R)-3-Hydroxypalmitoyl-[acyl-carrier protein] <=> trans-Hexadec-2-enoyl-[acp] + H2O (R04544, EC 2.3.1.86). Catalysed by fatty acid synthase subunit beta, fungi type: IAR55_003616.
28. trans-Hexadec-2-enoyl-[acp] => Hexadecanoyl-[acp]. Hexadecanoyl-[acp] + NADP+ <=> trans-Hexadec-2-enoyl-[acp] + NADPH + H+ (R04970, EC 2.3.1.86). Catalysed by fatty acid synthase subunit beta, fungi type: IAR55_003616.

beta-Oxidation (module M00087, complete in this genome)
1. Palmitoyl-CoA => trans-Hexadec-2-enoyl-CoA. Palmitoyl-CoA + FAD <=> trans-Hexadec-2-enoyl-CoA + FADH2 (R01279, EC 1.3.3.6, 1.3.8.7). Catalysed by acyl-CoA oxidase: IAR55_003216 (92180474); acyl-CoA dehydrogenase: IAR55_005322 (92182580), IAR55_006254 (92183512).
2. trans-Hexadec-2-enoyl-CoA <=> (S)-3-Hydroxyhexadecanoyl-CoA. (S)-3-Hydroxyhexadecanoyl-CoA <=> trans-Hexadec-2-enoyl-CoA + H2O (R04738, EC 4.2.1.17). Catalysed by enoyl-CoA hydratase: IAR55_001956 (92179215).
3. (S)-3-Hydroxyhexadecanoyl-CoA <=> 3-Oxopalmitoyl-CoA. (S)-3-Hydroxyhexadecanoyl-CoA + NAD+ <=> 3-Oxopalmitoyl-CoA + NADH + H+ (R04737, EC 1.1.1.35). Catalysed by 3-hydroxyacyl-CoA dehydrogenase: IAR55_003955 (92181213).
4. 3-Oxopalmitoyl-CoA <=> Tetradecanoyl-CoA + Acetyl-CoA. Tetradecanoyl-CoA + Acetyl-CoA <=> CoA + 3-Oxopalmitoyl-CoA (R03991, EC 2.3.1.16). Catalysed by acetyl-CoA acyltransferase 2: IAR55_006633 (92183891); acetyl-CoA acyltransferase 1: IAR55_006584 (92183842).
5. Tetradecanoyl-CoA => trans-Tetradec-2-enoyl-CoA. Tetradecanoyl-CoA + FAD <=> trans-Tetradec-2-enoyl-CoA + FADH2 (R03990, EC 1.3.3.6, 1.3.8.7). Catalysed by acyl-CoA oxidase: IAR55_003216; acyl-CoA dehydrogenase: IAR55_005322, IAR55_006254.
6. trans-Tetradec-2-enoyl-CoA <=> (S)-3-Hydroxytetradecanoyl-CoA. (S)-3-Hydroxytetradecanoyl-CoA <=> trans-Tetradec-2-enoyl-CoA + H2O (R04740, EC 4.2.1.17). Catalysed by enoyl-CoA hydratase: IAR55_001956.
7. (S)-3-Hydroxytetradecanoyl-CoA <=> 3-Oxotetradecanoyl-CoA. (S)-3-Hydroxytetradecanoyl-CoA + NAD+ <=> 3-Oxotetradecanoyl-CoA + NADH (R04739, EC 1.1.1.35). Catalysed by 3-hydroxyacyl-CoA dehydrogenase: IAR55_003955.
8. 3-Oxotetradecanoyl-CoA <=> Lauroyl-CoA + Acetyl-CoA. Lauroyl-CoA + Acetyl-CoA <=> CoA + 3-Oxotetradecanoyl-CoA (R03858, EC 2.3.1.16). Catalysed by acetyl-CoA acyltransferase 2: IAR55_006633; acetyl-CoA acyltransferase 1: IAR55_006584.
9. Lauroyl-CoA => 2-trans-Dodecenoyl-CoA. Lauroyl-CoA + FAD <=> 2-trans-Dodecenoyl-CoA + FADH2 (R03857, EC 1.3.3.6, 1.3.8.7). Catalysed by acyl-CoA oxidase: IAR55_003216; acyl-CoA dehydrogenase: IAR55_005322, IAR55_006254.
10. 2-trans-Dodecenoyl-CoA <=> (S)-3-Hydroxydodecanoyl-CoA. (S)-3-Hydroxydodecanoyl-CoA <=> 2-trans-Dodecenoyl-CoA + H2O (R04170, EC 4.2.1.17). Catalysed by enoyl-CoA hydratase: IAR55_001956.
11. (S)-3-Hydroxydodecanoyl-CoA <=> 3-Oxododecanoyl-CoA. (S)-3-Hydroxydodecanoyl-CoA + NAD+ <=> 3-Oxododecanoyl-CoA + NADH + H+ (R04741, EC 1.1.1.35). Catalysed by 3-hydroxyacyl-CoA dehydrogenase: IAR55_003955.
12. 3-Oxododecanoyl-CoA <=> Decanoyl-CoA + Acetyl-CoA. Decanoyl-CoA + Acetyl-CoA <=> CoA + 3-Oxododecanoyl-CoA (R04742, EC 2.3.1.16). Catalysed by acetyl-CoA acyltransferase 2: IAR55_006633; acetyl-CoA acyltransferase 1: IAR55_006584.
13. Decanoyl-CoA => trans-Dec-2-enoyl-CoA. Decanoyl-CoA + FAD <=> trans-Dec-2-enoyl-CoA + FADH2 (R04754, EC 1.3.3.6, 1.3.8.7). Catalysed by acyl-CoA oxidase: IAR55_003216; acyl-CoA dehydrogenase: IAR55_005322, IAR55_006254.
14. trans-Dec-2-enoyl-CoA <=> (S)-Hydroxydecanoyl-CoA. (S)-Hydroxydecanoyl-CoA <=> trans-Dec-2-enoyl-CoA + H2O (R04744, EC 4.2.1.17). Catalysed by enoyl-CoA hydratase: IAR55_001956.
15. (S)-Hydroxydecanoyl-CoA <=> 3-Oxodecanoyl-CoA. (S)-Hydroxydecanoyl-CoA + NAD+ <=> 3-Oxodecanoyl-CoA + NADH + H+ (R04743, EC 1.1.1.35). Catalysed by 3-hydroxyacyl-CoA dehydrogenase: IAR55_003955.
16. 3-Oxodecanoyl-CoA <=> Octanoyl-CoA + Acetyl-CoA. Octanoyl-CoA + Acetyl-CoA <=> CoA + 3-Oxodecanoyl-CoA (R03778, EC 2.3.1.16). Catalysed by acetyl-CoA acyltransferase 2: IAR55_006633; acetyl-CoA acyltransferase 1: IAR55_006584.
17. Octanoyl-CoA => trans-Oct-2-enoyl-CoA. Octanoyl-CoA + FAD <=> trans-Oct-2-enoyl-CoA + FADH2 (R03777, EC 1.3.3.6, 1.3.8.7). Catalysed by acyl-CoA oxidase: IAR55_003216; acyl-CoA dehydrogenase: IAR55_005322, IAR55_006254.
18. trans-Oct-2-enoyl-CoA <=> (S)-3-Hydroxyoctanoyl-CoA. (S)-3-Hydroxyoctanoyl-CoA <=> trans-Oct-2-enoyl-CoA + H2O (R04746, EC 4.2.1.17). Catalysed by enoyl-CoA hydratase: IAR55_001956.
19. (S)-3-Hydroxyoctanoyl-CoA <=> 3-Oxooctanoyl-CoA. (S)-3-Hydroxyoctanoyl-CoA + NAD+ <=> 3-Oxooctanoyl-CoA + NADH + H+ (R04745, EC 1.1.1.35). Catalysed by 3-hydroxyacyl-CoA dehydrogenase: IAR55_003955.
20. 3-Oxooctanoyl-CoA <=> Hexanoyl-CoA + Acetyl-CoA. Hexanoyl-CoA + Acetyl-CoA <=> CoA + 3-Oxooctanoyl-CoA (R04747, EC 2.3.1.16). Catalysed by acetyl-CoA acyltransferase 2: IAR55_006633; acetyl-CoA acyltransferase 1: IAR55_006584.
21. Hexanoyl-CoA => trans-Hex-2-enoyl-CoA. Hexanoyl-CoA + FAD <=> trans-Hex-2-enoyl-CoA + FADH2 (R04751, EC 1.3.3.6, 1.3.8.5, 1.3.8.7). Catalysed by acyl-CoA oxidase: IAR55_003216; acyl-CoA dehydrogenase: IAR55_005322, IAR55_006254; short-chain 2-methylacyl-CoA dehydrogenase: IAR55_002996 (92180254).
22. trans-Hex-2-enoyl-CoA <=> (S)-Hydroxyhexanoyl-CoA. (S)-Hydroxyhexanoyl-CoA <=> trans-Hex-2-enoyl-CoA + H2O (R04749, EC 4.2.1.17). Catalysed by enoyl-CoA hydratase: IAR55_001956.
23. (S)-Hydroxyhexanoyl-CoA <=> 3-Oxohexanoyl-CoA. (S)-Hydroxyhexanoyl-CoA + NAD+ <=> 3-Oxohexanoyl-CoA + NADH + H+ (R04748, EC 1.1.1.35). Catalysed by 3-hydroxyacyl-CoA dehydrogenase: IAR55_003955.
24. 3-Oxohexanoyl-CoA <=> Butanoyl-CoA + Acetyl-CoA. Acetyl-CoA + Butanoyl-CoA <=> CoA + 3-Oxohexanoyl-CoA (R01177, EC 2.3.1.16, 2.3.1.9). Catalysed by acetyl-CoA C-acetyltransferase: IAR55_000844 (92178103); acetyl-CoA acyltransferase 2: IAR55_006633; acetyl-CoA acyltransferase 1: IAR55_006584.
25. Butanoyl-CoA <=> Crotonoyl-CoA. Butanoyl-CoA + FAD <=> FADH2 + Crotonoyl-CoA (R01175, EC 1.3.3.6, 1.3.8.7). Catalysed by acyl-CoA oxidase: IAR55_003216; acyl-CoA dehydrogenase: IAR55_005322, IAR55_006254; short-chain 2-methylacyl-CoA dehydrogenase: IAR55_002996.
26. Crotonoyl-CoA <=> (S)-3-Hydroxybutanoyl-CoA. (S)-3-Hydroxybutanoyl-CoA <=> Crotonoyl-CoA + H2O (R03026, EC 4.2.1.17). Catalysed by enoyl-CoA hydratase: IAR55_001956.
27. (S)-3-Hydroxybutanoyl-CoA <=> Acetoacetyl-CoA. (S)-3-Hydroxybutanoyl-CoA + NAD+ <=> Acetoacetyl-CoA + NADH + H+ (R01975, EC 1.1.1.35). Catalysed by 3-hydroxyacyl-CoA dehydrogenase: IAR55_003955.
28. Acetoacetyl-CoA <=> Acetyl-CoA. 2 Acetyl-CoA <=> CoA + Acetoacetyl-CoA (R00238, EC 2.3.1.16, 2.3.1.9). Catalysed by acetyl-CoA C-acetyltransferase: IAR55_000844; acetyl-CoA acyltransferase 2: IAR55_006633; acetyl-CoA acyltransferase 1: IAR55_006584.

Fatty acid biosynthesis, initiation (module M00082, complete in this genome)
1. Acetyl-CoA => Malonyl-CoA. ATP + Acetyl-CoA + HCO3- <=> ADP + Orthophosphate + Malonyl-CoA (R00742, EC 6.4.1.2). Catalysed by acetyl-CoA carboxylase / biotin carboxylase 1: IAR55_006857 (92184115).
2. Malonyl-CoA => Malonyl-[acyl-carrier protein]. Malonyl-CoA + Acyl-carrier protein <=> CoA + Malonyl-[acyl-carrier protein] (R01626, EC 2.3.1.86). Catalysed by fatty acid synthase subunit beta, fungi type: IAR55_003616.
3. From the substrate of step 1: Acetyl-CoA => Acetyl-[acyl-carrier protein]. Acetyl-CoA + Acyl-carrier protein <=> CoA + Acetyl-[acyl-carrier protein] (R01624, EC 2.3.1.86). Catalysed by fatty acid synthase subunit beta, fungi type: IAR55_003616.
4. Acetyl-[acyl-carrier protein] + Malonyl-[acyl-carrier protein] => Acetoacetyl-[acp]. Reaction R04355 (IAR55_003618), as in step 1 of module M00083.

beta-Oxidation, peroxisome, VLCFA (module M00861, partly present)
1. (6Z,9Z,12Z,15Z,18Z,21Z)-Tetracosahexaenoyl-CoA => (2E,6Z,9Z,12Z,15Z,18Z,21Z)-Tetracosaheptaenoyl-CoA. (6Z,9Z,12Z,15Z,18Z,21Z)-Tetracosahexaenoyl-CoA + Oxygen <=> (2E,6Z,9Z,12Z,15Z,18Z,21Z)-Tetracosaheptaenoyl-CoA + Hydrogen peroxide (R07934, EC 1.3.3.6). Catalysed by acyl-CoA oxidase: IAR55_003216.
2. (2E,6Z,9Z,12Z,15Z,18Z,21Z)-Tetracosaheptaenoyl-CoA => (3R,6Z,9Z,12Z,15Z,18Z,21Z)-3-Hydroxytetracosahexaenoyl-CoA. Reaction R07935. No gene is listed for this step.
3. (3R,6Z,9Z,12Z,15Z,18Z,21Z)-3-Hydroxytetracosahexaenoyl-CoA => (6Z,9Z,12Z,15Z,18Z,21Z)-3-Oxotetracosahexaenoyl-CoA. Reaction R07936. No gene is listed for this step.
4. (6Z,9Z,12Z,15Z,18Z,21Z)-3-Oxotetracosahexaenoyl-CoA => (4Z,7Z,10Z,13Z,16Z,19Z)-Docosahexaenoyl-CoA. (4Z,7Z,10Z,13Z,16Z,19Z)-Docosahexaenoyl-CoA + Acetyl-CoA <=> CoA + (6Z,9Z,12Z,15Z,18Z,21Z)-3-Oxotetracosahexaenoyl-CoA (R07937, EC 2.3.1.16). Catalysed by acetyl-CoA acyltransferase 1: IAR55_006584.
5. New starting compound: (6Z,9Z,12Z,15Z,18Z)-Tetracosapentaenoyl-CoA => (2E,6Z,9Z,12Z,15Z,18Z)-Tetracosahexaenoyl-CoA. (6Z,9Z,12Z,15Z,18Z)-Tetracosapentaenoyl-CoA + Oxygen <=> (2E,6Z,9Z,12Z,15Z,18Z)-Tetracosahexaenoyl-CoA + Hydrogen peroxide (R07950, EC 1.3.3.6). Catalysed by acyl-CoA oxidase: IAR55_003216.
6. (2E,6Z,9Z,12Z,15Z,18Z)-Tetracosahexaenoyl-CoA => (3R,6Z,9Z,12Z,15Z,18Z)-3-Hydroxytetracosapentaenoyl-CoA. Reaction R07951. No gene is listed for this step.
7. (3R,6Z,9Z,12Z,15Z,18Z)-3-Hydroxytetracosapentaenoyl-CoA => (6Z,9Z,12Z,15Z,18Z)-3-Oxotetracosapentaenoyl-CoA. Reaction R07952. No gene is listed for this step.
8. (6Z,9Z,12Z,15Z,18Z)-3-Oxotetracosapentaenoyl-CoA => (4Z,7Z,10Z,13Z,16Z)-Docosapentaenoyl-CoA. (4Z,7Z,10Z,13Z,16Z)-Docosapentaenoyl-CoA + Acetyl-CoA <=> CoA + (6Z,9Z,12Z,15Z,18Z)-3-Oxotetracosapentaenoyl-CoA (R07953, EC 2.3.1.16). Catalysed by acetyl-CoA acyltransferase 1: IAR55_006584.

Further reactions
  Hexadecanoic acid => Palmitoyl-CoA. ATP + Hexadecanoic acid + CoA <=> AMP + Palmitoyl-CoA + Diphosphate (R01280, EC 6.2.1.3). Catalysed by long-chain-fatty-acid---CoA ligase: IAR55_000765 (92178025), IAR55_001016 (92178275), IAR55_001874 (92179133).
  3-Oxostearoyl-[acp] => (3R)-3-Hydroxyoctadecanoyl-[acyl-carrier protein]. 3-Oxostearoyl-[acp] + NADPH + H+ <=> (3R)-3-Hydroxyoctadecanoyl-[acyl-carrier protein] + NADP+ (R07763, EC 1.1.1.100). Catalysed by 3-oxoacyl-[acyl-carrier protein] reductase: IAR55_007189.
  Hexadecanoyl-[acp] => Palmitoyl-CoA. Hexadecanoyl-[acp] + CoA <=> Palmitoyl-CoA + Acyl-carrier protein (R10700, EC 2.3.1.86). Catalysed by fatty acid synthase subunit beta, fungi type: IAR55_003616.
  Palmitoyl-CoA => Hexadecanoic acid. Palmitoyl-CoA + H2O <=> CoA + Hexadecanoic acid (R01274, EC 3.1.2.22). Catalysed by palmitoyl-protein thioesterase: IAR55_001409 (92178668).
  3-Oxostearoyl-CoA => 3-Hydroxyoctadecanoyl-CoA. 3-Oxostearoyl-CoA + NADPH + H+ <=> 3-Hydroxyoctadecanoyl-CoA + NADP+ (R07759, EC 1.1.1.330). Catalysed by 17beta-estradiol 17-dehydrogenase / very-long-chain 3-oxoacyl-CoA reductase: IAR55_001964 (92179223).
  3-Hydroxyoctadecanoyl-CoA => (2E)-Octadecenoyl-CoA. 3-Hydroxyoctadecanoyl-CoA <=> (2E)-Octadecenoyl-CoA + H2O (R07760, EC 4.2.1.134). Catalysed by very-long-chain (3R)-3-hydroxyacyl-CoA dehydratase: IAR55_004756 (92182014).
  (2E)-Octadecenoyl-CoA => Stearoyl-CoA. (2E)-Octadecenoyl-CoA + NADPH + H+ <=> Stearoyl-CoA + NADP+ (R07761, EC 1.3.1.93). Catalysed by very-long-chain enoyl-CoA reductase: IAR55_004957 (92182215).
  Links Stearoyl-CoA and Oleoyl-CoA. Stearoyl-CoA + 2 Ferrocytochrome b5 + Oxygen + 2 H+ <=> Oleoyl-CoA + 2 Ferricytochrome b5 + 2 H2O (R02222, EC 1.14.19.1). Catalysed by stearoyl-CoA desaturase (Delta-9 desaturase): IAR55_004665 (92181923), IAR55_005321 (92182579).
  Links Oleoyl-CoA and Linoleoyl-CoA. Oleoyl-CoA + 2 Ferrocytochrome b5 + Oxygen + 2 H+ <=> Linoleoyl-CoA + 2 Ferricytochrome b5 + 2 H2O (R11043, EC 1.14.19.6). Catalysed by omega-6 fatty acid desaturase / acyl-lipid omega-6 desaturase (Delta-12 desaturase): IAR55_002773 (92180031).

Modules complete in this genome
  beta-Oxidation, acyl-CoA synthesis (M00086)
  Fatty acid biosynthesis, initiation (M00082)
  Fatty acid biosynthesis, elongation (M00083)
  beta-Oxidation (M00087)
